One subsystem of B_dorei (behzadk/ParaGEM), a genome-scale metabolic model of an organism or community that the file does not name: 17 reactions and 12 genes.
The model file names no subsystems; reactions are grouped by the subsystem or pathway that their identifiers have in BiGG, VMH, KEGG or MetaCyc, so a group may be only a fragment of its pathway.

- Acetyl-CoA + ATP + Bicarbonate -> ADP + H+ + Malonyl-CoA + Phosphate in the cytosol. Acetyl-CoA carboxylase (EC 6.4.1.2), encoded by EEB22558_1 and EEB22559_1.
- Acyl carrier protein + Malonyl-CoA <-> CoA + Malonyl-[acyl-carrier protein] in the cytosol. Malonyl-CoA-ACP transacylase (EC 2.3.1.86), encoded by EEB26661_1 or (EEB25725_1 and EEB26661_1).
- Acetyl-ACP + H+ + Malonyl-[acyl-carrier protein] -> Acyl carrier protein + Acetoacetyl-ACP + CO2 in the cytosol. Beta-ketoacyl-ACP synthase (EC 2.3.1.86), encoded by EEB25680_1 or EEB25686_1 or EEB25688_1 or EEB25724_1 or EEB27442_1.
- Acyl carrier protein + Acetyl-CoA <-> Acetyl-ACP + CoA in the cytosol. Acetyl-CoA ACP transacylase (EC 2.3.1.86), encoded by EEB25680_1 or EEB25688_1 or EEB25724_1 or EEB27442_1 or (EEB25725_1 and EEB26364_1).
- Acetyl-CoA + H+ + Malonyl-[acyl-carrier protein] -> Acetoacetyl-ACP + CO2 + CoA in the cytosol. Beta-ketoacyl-ACP synthase (2) (EC 2.3.1.180), encoded by EEB25688_1 or EEB25724_1 or EEB26364_1 or EEB27442_1.
- Dodecanoyl-ACP (n-C12:0ACP) + 2 H+ + Malonyl-[acyl-carrier protein] + NADPH -> (R)-3-Hydroxytetradecanoyl-[acyl-carrier protein] + Acyl carrier protein + CO2 + NADP+ in the cytosol. 3-hydroxy-myristoyl-ACP synthesis, encoded by (EEB25680_1 and EEB25958_1) or (EEB25724_1 and EEB25958_1).
- H+ + Malonyl-[acyl-carrier protein] -> Acetyl-ACP + CO2 in the cytosol. Malonyl-ACP decarboxylase (EC 4.1.1.87), encoded by EEB25680_1 or EEB25688_1 or EEB25724_1 or EEB27442_1.
- Butanoyl-CoA + FAD <-> Crotonoyl-CoA + FADH2 in the cytosol. Acyl-CoA dehydrogenase (butanoyl-CoA) (EC 1.3.99.3), encoded by EEB27311_1.
- FAD + Hexanoyl-CoA (n-C6:0CoA) <-> FADH2 + Trans-Hex-2-enoyl-CoA in the cytosol. Acyl-CoA dehydrogenase (hexanoyl-CoA) (EC 1.3.99.3), encoded by EEB27311_1.
- Decanoyl-CoA (n-C10:0CoA) + FAD <-> Trans-Dec-2-enoyl-CoA + FADH2 in the cytosol. Acyl-CoA dehydrogenase (decanoyl-CoA) (EC 1.3.99.3), encoded by EEB27311_1.
- Dodecanoyl-CoA (n-C12:0CoA) + FAD -> Trans-Dodec-2-enoyl-CoA + FADH2 in the cytosol. Acyl-CoA dehydrogenase (dodecanoyl-CoA) (EC 1.3.99.3), encoded by EEB27311_1.
- (S)-3-Hydroxydodecanoyl-CoA <-> Trans-Dodec-2-enoyl-CoA + H2O in the cytosol. 3-hydroxyacyl-CoA dehydratase (3-hydroxydodecanoyl-CoA) (EC 4.2.1.74), no gene assigned.
- FAD + Tetradecanoyl-CoA (n-C14:0CoA) <-> FADH2 + Trans-Tetradec-2-enoyl-CoA in the cytosol. Acyl-CoA dehydrogenase (tetradecanoyl-CoA) (EC 1.3.99.3), encoded by EEB27311_1.
- FAD + Palmitoyl-CoA (n-C16:0CoA) <-> FADH2 + Trans-Hexadec-2-enoyl-CoA in the cytosol. Acyl-CoA dehydrogenase (hexadecanoyl-CoA) (EC 1.3.99.3), encoded by EEB27311_1.
- FAD + Stearoyl-CoA (n-C18:0CoA) <-> FADH2 + Trans-Octadec-2-enoyl-CoA in the cytosol. Acyl-CoA dehydrogenase (octadecanoyl-CoA), encoded by EEB27311_1.
- Octadecenoyl-CoA (n-C18:1CoA) <-> Trans-Octadec-2-enoyl-CoA in the cytosol. 3-cis-2-trans-enoyl-CoA isomerase (EC 5.3.3.8), no gene assigned.
- 3-Oxododecanoyl-CoA + H+ + NADH <-> (S)-3-Hydroxydodecanoyl-CoA + NAD+ in the cytosol. 3-hydroxyacyl-CoA dehydrogenase (3-oxododecanoyl-CoA) (EC 1.1.1.35), no gene assigned.

Genes: EEB22558_1, EEB22559_1, EEB27311_1, EEB25680_1, EEB25688_1, EEB25724_1, EEB27442_1, EEB25725_1, EEB26364_1, EEB25686_1, EEB25958_1, EEB26661_1

Subsystem: Membrane Lipid Metabolism